Tryptophan metabolism in Bacillus mycoides AH621
Subsystem of AGORA2 Bacillus mycoides AH621, a genome-scale metabolic model of Bacillus mycoides AH621, version 2.01. It holds 21 reactions and 46 genes.

- 2 Acetyl-CoA <=> Acetoacetyl-CoA + Coenzyme A in the cytosol. Acetyl Coenzyme A C-Acetyltransferase (EC 2.3.1.9), encoded by BCERE0007_RS24740 or (BCERE0007_RS23170 or BCERE0007_RS16155 or BCERE0007_RS18445) or (BCERE0007_RS16155 or WP_002146313.1 or BCERE0007_RS18445 or WP_002089769.1 or WP_002014871.1 or BCERE0007_RS23170 or WP_001206332.1).
- 2-aminomuconate(2-) + Water + proton + Nicotinamide adenine dinucleotide phosphate - reduced => 2-oxoadipate(2-) + Nicotinamide adenine dinucleotide phosphate + Ammonium in the cytosol. 2-Aminomuconate Reductase (EC 1.5.1.-), encoded by WP_002010035.1.
- chorismate + L-glutamine => anthranilate + L-glutamate + proton + Pyruvate in the cytosol. anthranilate synthase (EC 4.1.3.27), encoded by 526972.3.2024_1.peg or 526972.3.2025_2.peg.
- anthranilate + 5-Phospho-alpha-D-ribose 1-diphosphate => Diphosphate + N-(5-Phospho-D-ribosyl)anthranilate in the cytosol. anthranilate phosphoribosyltransferase (EC 2.4.2.18), encoded by 526972.3.2026_5.peg.
- N-(5-Phospho-D-ribosyl)anthranilate <=> 1-(2-Carboxyphenylamino)-1-deoxy-D-ribulose 5-phosphate in the cytosol. phosphoribosylanthranilate isomerase (EC 5.3.1.24), encoded by 526972.3.2028_6.peg.
- 1-(2-Carboxyphenylamino)-1-deoxy-D-ribulose 5-phosphate + proton => C-(3-Indolyl)-glycerol 3-phosphate + Carbon dioxide + Water in the cytosol. indole-3-glycerol-phosphate synthase (EC 4.1.1.48), encoded by 526972.3.2027_9.peg.
- C-(3-Indolyl)-glycerol 3-phosphate + L-serine => Glyceraldehyde 3-phosphate + Water + L-tryptophan in the cytosol. tryptophan synthase (indoleglycerol phosphate) (EC 4.2.1.20), encoded by 526972.3.2029_11.peg or 526972.3.2030_10.peg.
- C-(3-Indolyl)-glycerol 3-phosphate <=> Glyceraldehyde 3-phosphate + Indole in the cytosol. (1S,2R)-1-C-(indol-3-yl)glycerol 3-phosphate (EC 4.2.1.20), encoded by (BCERE0007_RS05905 and BCERE0007_RS05900) or BCERE0007_RS20550.
- Indole + L-serine => Water + L-tryptophan in the cytosol. tryptophan synthase (indole) (EC 4.2.1.122, 4.2.1.20), encoded by (BCERE0007_RS05905 and BCERE0007_RS05900) or BCERE0007_RS20550.
- O2 + L-tryptophan => Carbon dioxide + Water + Indole-3-acetamide in the cytosol. Tryptophan 2-monooxygenase (EC 1.13.12.3), encoded by BCERE0007_RS09425 or BCERE0007_RS08985.
- O2 + L-tryptophan => N-formyl-L-kynurenine in the cytosol. L-Tryptophan:Oxygen 2, 3-Oxidoreductase (Decyclizing) (EC 1.13.11.11, 1.13.11.52), encoded by (WP_002165669.1 or BCERE0007_RS11890) or (BCERE0007_RS11890 or WP_002165669.1).
- N-formyl-L-kynurenine + Water => L-kynurenine + Formate + proton in the cytosol. N-Formyl-L-Kynurenine Amidohydrolase (EC 3.5.1.9), encoded by BCERE0007_RS11885.
- L-kynurenine + proton + Nicotinamide adenine dinucleotide phosphate - reduced + O2 => Water + 3-hydroxy-L-kynurenine + Nicotinamide adenine dinucleotide phosphate in the cytosol. Kynurenine 3-Monooxygenase (EC 1.14.13.9), encoded by BCERE0007_RS12645.
- Water + 3-hydroxy-L-kynurenine => 3-hydroxyanthranilate + L-alanine in the cytosol. 3-Hydroxy-L-Kynurenine Hydrolase (EC 3.7.1.3), encoded by BCERE0007_RS11880 or WP_002013078.1.
- 2 3-hydroxyanthranilate + 4 O2 => Cinnavalininate + 2 Hydrogen peroxide + 4 proton + 2 superoxide in the cytosol. Catalase (EC 1.11.1.6), encoded by WP_002011249.1 or BCERE0007_RS05340 or WP_002013545.1 or BCERE0007_RS22080 or BCERE0007_RS13480.
- chorismate + Ammonium => anthranilate + Water + proton + Pyruvate in the cytosol. anthranilate synthase 2 (EC 4.1.3.27), encoded by (BCERE0007_RS05875 and BCERE0007_RS05880) or (BCERE0007_RS10640 or WP_002012736.1).
- 5-(beta-Formylethyl)-4,6-dihydroxypicolinate + Water + Nicotinamide adenine dinucleotide phosphate <=> 5-(beta-Carboxyethyl)-4,6-dihydroxypicolinate + 2 proton + Nicotinamide adenine dinucleotide phosphate - reduced in the cytosol. 5-(2-Formylethyl)-4,6-dihydroxypicolinate: NADP+ Oxidoreductase, encoded by WP_002014577.1 or BCERE0007_RS11050 or BCERE0007_RS17245 or WP_002157851.1.
- 5-(beta-Formylethyl)-4,6-dihydroxypicolinate + Water + Nicotinamide adenine dinucleotide <=> 5-(beta-Carboxyethyl)-4,6-dihydroxypicolinate + 2 proton + Nicotinamide adenine dinucleotide - reduced in the cytosol. 5-(2-Formylethyl)-4,6-dihydroxypicolinate: NAD+ Oxidoreductase, encoded by BCERE0007_RS11050 or BCERE0007_RS17245 or WP_002157851.1 or WP_002014577.1.
- 3-Hydroxy-L-glutamate + proton <=> 4-Amino-3-hydroxybutanoate + Carbon dioxide in the cytosol. 3-Hydroxy-L-glutamate 1-carboxy-lyase, encoded by WP_002166205.1 or BCERE0007_RS25715 or BCERE0007_RS04860.
- cis,cis-2-amino-3-(3-oxoprop-1-enyl)but-2-enedioate + proton => 2-aminomuconate 6-semialdehyde(1-) + Carbon dioxide in the cytosol. Picolinic Acid Decarboxylase (EC 4.1.1.45), encoded by WP_002164920.1.
- 5-Methyltetrahydrofolate + Serotonin <=> 5-Methoxytryptamine + proton + 5,6,7,8-Tetrahydrofolate in the cytosol. serotonin O-methyltransferase, encoded by WP_002011374.1 or BCERE0007_RS05740.